Serine/threonine-protein kinase MRCK beta (gene CDC42BPB, UniProt Q9Y5S2, HMDBP08486, locus 14q32.3); also called CDC42-binding protein kinase beta, DMPK-like beta, MRCK beta, Myotonic dystrophy kinase-related CDC42-binding kinase beta, Myotonic dystrophy protein kinase-like beta (part 2 of 2)

Organism: Homo sapiens

Associated metabolites
DG(22:0/20:4(8Z,11Z,14Z,17Z)/0:0); DG(22:0/20:5(5Z,8Z,11Z,14Z,17Z)/0:0); DG(22:0/22:0/0:0); DG(22:0/22:1(13Z)/0:0); DG(22:0/22:2(13Z,16Z)/0:0); DG(22:0/22:4(7Z,10Z,13Z,16Z)/0:0); DG(22:0/22:5(4Z,7Z,10Z,13Z,16Z)/0:0); DG(22:0/22:5(7Z,10Z,13Z,16Z,19Z)/0:0); DG(22:0/22:6(4Z,7Z,10Z,13Z,16Z,19Z)/0:0); DG(22:0/24:0/0:0); DG(22:0/24:1(15Z)/0:0); DG(22:1(13Z)/14:0/0:0); DG(22:1(13Z)/14:1(9Z)/0:0); DG(22:1(13Z)/15:0/0:0); DG(22:1(13Z)/16:0/0:0); DG(22:1(13Z)/16:1(9Z)/0:0); DG(22:1(13Z)/18:0/0:0); DG(22:1(13Z)/18:1(11Z)/0:0); DG(22:1(13Z)/18:1(9Z)/0:0); DG(22:1(13Z)/18:2(9Z,12Z)/0:0); DG(22:1(13Z)/18:3(6Z,9Z,12Z)/0:0); DG(22:1(13Z)/18:3(9Z,12Z,15Z)/0:0); DG(22:1(13Z)/18:4(6Z,9Z,12Z,15Z)/0:0); DG(22:1(13Z)/20:0/0:0); DG(22:1(13Z)/20:1(11Z)/0:0); DG(22:1(13Z)/20:2(11Z,14Z)/0:0); DG(22:1(13Z)/20:3(5Z,8Z,11Z)/0:0); DG(22:1(13Z)/20:3(8Z,11Z,14Z)/0:0); DG(22:1(13Z)/20:4(5Z,8Z,11Z,14Z)/0:0); DG(22:1(13Z)/20:4(8Z,11Z,14Z,17Z)/0:0); DG(22:1(13Z)/20:5(5Z,8Z,11Z,14Z,17Z)/0:0); DG(22:1(13Z)/22:0/0:0); DG(22:1(13Z)/22:1(13Z)/0:0); DG(22:1(13Z)/22:2(13Z,16Z)/0:0); DG(22:1(13Z)/22:4(7Z,10Z,13Z,16Z)/0:0); DG(22:1(13Z)/22:5(4Z,7Z,10Z,13Z,16Z)/0:0); DG(22:1(13Z)/22:5(7Z,10Z,13Z,16Z,19Z)/0:0); DG(22:1(13Z)/22:6(4Z,7Z,10Z,13Z,16Z,19Z)/0:0); DG(22:1(13Z)/24:0/0:0); DG(22:1(13Z)/24:1(15Z)/0:0); DG(22:2(13Z,16Z)/14:0/0:0); DG(22:2(13Z,16Z)/14:1(9Z)/0:0); DG(22:2(13Z,16Z)/15:0/0:0); DG(22:2(13Z,16Z)/16:0/0:0); DG(22:2(13Z,16Z)/16:1(9Z)/0:0); DG(22:2(13Z,16Z)/18:0/0:0); DG(22:2(13Z,16Z)/18:1(11Z)/0:0); DG(22:2(13Z,16Z)/18:1(9Z)/0:0); DG(22:2(13Z,16Z)/18:2(9Z,12Z)/0:0); DG(22:2(13Z,16Z)/18:3(6Z,9Z,12Z)/0:0); DG(22:2(13Z,16Z)/18:3(9Z,12Z,15Z)/0:0); DG(22:2(13Z,16Z)/18:4(6Z,9Z,12Z,15Z)/0:0); DG(22:2(13Z,16Z)/20:0/0:0); DG(22:2(13Z,16Z)/20:1(11Z)/0:0); DG(22:2(13Z,16Z)/20:2(11Z,14Z)/0:0); DG(22:2(13Z,16Z)/20:3(5Z,8Z,11Z)/0:0); DG(22:2(13Z,16Z)/20:3(8Z,11Z,14Z)/0:0); DG(22:2(13Z,16Z)/20:4(5Z,8Z,11Z,14Z)/0:0); DG(22:2(13Z,16Z)/20:4(8Z,11Z,14Z,17Z)/0:0); DG(22:2(13Z,16Z)/20:5(5Z,8Z,11Z,14Z,17Z)/0:0); DG(22:2(13Z,16Z)/22:0/0:0); DG(22:2(13Z,16Z)/22:1(13Z)/0:0); DG(22:2(13Z,16Z)/22:2(13Z,16Z)/0:0); DG(22:2(13Z,16Z)/22:4(7Z,10Z,13Z,16Z)/0:0); DG(22:2(13Z,16Z)/22:5(4Z,7Z,10Z,13Z,16Z)/0:0); DG(22:2(13Z,16Z)/22:5(7Z,10Z,13Z,16Z,19Z)/0:0); DG(22:2(13Z,16Z)/22:6(4Z,7Z,10Z,13Z,16Z,19Z)/0:0); DG(22:2(13Z,16Z)/24:0/0:0); DG(22:2(13Z,16Z)/24:1(15Z)/0:0); DG(22:4(7Z,10Z,13Z,16Z)/14:0/0:0); DG(22:4(7Z,10Z,13Z,16Z)/14:1(9Z)/0:0); DG(22:4(7Z,10Z,13Z,16Z)/15:0/0:0); DG(22:4(7Z,10Z,13Z,16Z)/16:0/0:0); DG(22:4(7Z,10Z,13Z,16Z)/16:1(9Z)/0:0); DG(22:4(7Z,10Z,13Z,16Z)/18:0/0:0); DG(22:4(7Z,10Z,13Z,16Z)/18:1(11Z)/0:0); DG(22:4(7Z,10Z,13Z,16Z)/18:1(9Z)/0:0); DG(22:4(7Z,10Z,13Z,16Z)/18:2(9Z,12Z)/0:0); DG(22:4(7Z,10Z,13Z,16Z)/18:3(6Z,9Z,12Z)/0:0); DG(22:4(7Z,10Z,13Z,16Z)/18:3(9Z,12Z,15Z)/0:0); DG(22:4(7Z,10Z,13Z,16Z)/18:4(6Z,9Z,12Z,15Z)/0:0); DG(22:4(7Z,10Z,13Z,16Z)/20:0/0:0); DG(22:4(7Z,10Z,13Z,16Z)/20:1(11Z)/0:0); DG(22:4(7Z,10Z,13Z,16Z)/20:2(11Z,14Z)/0:0); DG(22:4(7Z,10Z,13Z,16Z)/20:3(5Z,8Z,11Z)/0:0); DG(22:4(7Z,10Z,13Z,16Z)/20:3(8Z,11Z,14Z)/0:0); DG(22:4(7Z,10Z,13Z,16Z)/20:4(5Z,8Z,11Z,14Z)/0:0); DG(22:4(7Z,10Z,13Z,16Z)/20:4(8Z,11Z,14Z,17Z)/0:0); DG(22:4(7Z,10Z,13Z,16Z)/20:5(5Z,8Z,11Z,14Z,17Z)/0:0); DG(22:4(7Z,10Z,13Z,16Z)/22:0/0:0); DG(22:4(7Z,10Z,13Z,16Z)/22:1(13Z)/0:0); DG(22:4(7Z,10Z,13Z,16Z)/22:2(13Z,16Z)/0:0); DG(22:4(7Z,10Z,13Z,16Z)/22:4(7Z,10Z,13Z,16Z)/0:0); DG(22:4(7Z,10Z,13Z,16Z)/22:5(4Z,7Z,10Z,13Z,16Z)/0:0); DG(22:4(7Z,10Z,13Z,16Z)/22:5(7Z,10Z,13Z,16Z,19Z)/0:0); DG(22:4(7Z,10Z,13Z,16Z)/22:6(4Z,7Z,10Z,13Z,16Z,19Z)/0:0); DG(22:4(7Z,10Z,13Z,16Z)/24:0/0:0); DG(22:4(7Z,10Z,13Z,16Z)/24:1(15Z)/0:0); DG(22:5(4Z,7Z,10Z,13Z,16Z)/14:0/0:0); DG(22:5(4Z,7Z,10Z,13Z,16Z)/14:1(9Z)/0:0); DG(22:5(4Z,7Z,10Z,13Z,16Z)/15:0/0:0); DG(22:5(4Z,7Z,10Z,13Z,16Z)/16:0/0:0); DG(22:5(4Z,7Z,10Z,13Z,16Z)/16:1(9Z)/0:0); DG(22:5(4Z,7Z,10Z,13Z,16Z)/18:0/0:0); DG(22:5(4Z,7Z,10Z,13Z,16Z)/18:1(11Z)/0:0); DG(22:5(4Z,7Z,10Z,13Z,16Z)/18:1(9Z)/0:0); DG(22:5(4Z,7Z,10Z,13Z,16Z)/18:2(9Z,12Z)/0:0); DG(22:5(4Z,7Z,10Z,13Z,16Z)/18:3(6Z,9Z,12Z)/0:0); DG(22:5(4Z,7Z,10Z,13Z,16Z)/18:3(9Z,12Z,15Z)/0:0); DG(22:5(4Z,7Z,10Z,13Z,16Z)/18:4(6Z,9Z,12Z,15Z)/0:0); DG(22:5(4Z,7Z,10Z,13Z,16Z)/20:0/0:0); DG(22:5(4Z,7Z,10Z,13Z,16Z)/20:1(11Z)/0:0); DG(22:5(4Z,7Z,10Z,13Z,16Z)/20:2(11Z,14Z)/0:0); DG(22:5(4Z,7Z,10Z,13Z,16Z)/20:3(5Z,8Z,11Z)/0:0); DG(22:5(4Z,7Z,10Z,13Z,16Z)/20:3(8Z,11Z,14Z)/0:0); DG(22:5(4Z,7Z,10Z,13Z,16Z)/20:4(5Z,8Z,11Z,14Z)/0:0); DG(22:5(4Z,7Z,10Z,13Z,16Z)/20:4(8Z,11Z,14Z,17Z)/0:0); DG(22:5(4Z,7Z,10Z,13Z,16Z)/20:5(5Z,8Z,11Z,14Z,17Z)/0:0); DG(22:5(4Z,7Z,10Z,13Z,16Z)/22:0/0:0); DG(22:5(4Z,7Z,10Z,13Z,16Z)/22:1(13Z)/0:0); DG(22:5(4Z,7Z,10Z,13Z,16Z)/22:2(13Z,16Z)/0:0); DG(22:5(4Z,7Z,10Z,13Z,16Z)/22:4(7Z,10Z,13Z,16Z)/0:0); DG(22:5(4Z,7Z,10Z,13Z,16Z)/22:5(4Z,7Z,10Z,13Z,16Z)/0:0); DG(22:5(4Z,7Z,10Z,13Z,16Z)/22:5(7Z,10Z,13Z,16Z,19Z)/0:0); DG(22:5(4Z,7Z,10Z,13Z,16Z)/22:6(4Z,7Z,10Z,13Z,16Z,19Z)/0:0); DG(22:5(4Z,7Z,10Z,13Z,16Z)/24:0/0:0); DG(22:5(4Z,7Z,10Z,13Z,16Z)/24:1(15Z)/0:0); DG(22:5(7Z,10Z,13Z,16Z,19Z)/14:0/0:0); DG(22:5(7Z,10Z,13Z,16Z,19Z)/14:1(9Z)/0:0); DG(22:5(7Z,10Z,13Z,16Z,19Z)/15:0/0:0); DG(22:5(7Z,10Z,13Z,16Z,19Z)/16:0/0:0); DG(22:5(7Z,10Z,13Z,16Z,19Z)/16:1(9Z)/0:0); DG(22:5(7Z,10Z,13Z,16Z,19Z)/18:0/0:0); DG(22:5(7Z,10Z,13Z,16Z,19Z)/18:1(11Z)/0:0); DG(22:5(7Z,10Z,13Z,16Z,19Z)/18:1(9Z)/0:0); DG(22:5(7Z,10Z,13Z,16Z,19Z)/18:2(9Z,12Z)/0:0); DG(22:5(7Z,10Z,13Z,16Z,19Z)/18:3(6Z,9Z,12Z)/0:0); DG(22:5(7Z,10Z,13Z,16Z,19Z)/18:3(9Z,12Z,15Z)/0:0); DG(22:5(7Z,10Z,13Z,16Z,19Z)/18:4(6Z,9Z,12Z,15Z)/0:0); DG(22:5(7Z,10Z,13Z,16Z,19Z)/20:0/0:0); DG(22:5(7Z,10Z,13Z,16Z,19Z)/20:1(11Z)/0:0); DG(22:5(7Z,10Z,13Z,16Z,19Z)/20:2(11Z,14Z)/0:0); DG(22:5(7Z,10Z,13Z,16Z,19Z)/20:3(5Z,8Z,11Z)/0:0); DG(22:5(7Z,10Z,13Z,16Z,19Z)/20:3(8Z,11Z,14Z)/0:0); DG(22:5(7Z,10Z,13Z,16Z,19Z)/20:4(5Z,8Z,11Z,14Z)/0:0); DG(22:5(7Z,10Z,13Z,16Z,19Z)/20:4(8Z,11Z,14Z,17Z)/0:0); DG(22:5(7Z,10Z,13Z,16Z,19Z)/20:5(5Z,8Z,11Z,14Z,17Z)/0:0); DG(22:5(7Z,10Z,13Z,16Z,19Z)/22:0/0:0); DG(22:5(7Z,10Z,13Z,16Z,19Z)/22:1(13Z)/0:0); DG(22:5(7Z,10Z,13Z,16Z,19Z)/22:2(13Z,16Z)/0:0); DG(22:5(7Z,10Z,13Z,16Z,19Z)/22:4(7Z,10Z,13Z,16Z)/0:0); DG(22:5(7Z,10Z,13Z,16Z,19Z)/22:5(4Z,7Z,10Z,13Z,16Z)/0:0); DG(22:5(7Z,10Z,13Z,16Z,19Z)/22:5(7Z,10Z,13Z,16Z,19Z)/0:0); DG(22:5(7Z,10Z,13Z,16Z,19Z)/22:6(4Z,7Z,10Z,13Z,16Z,19Z)/0:0); DG(22:5(7Z,10Z,13Z,16Z,19Z)/24:0/0:0); DG(22:5(7Z,10Z,13Z,16Z,19Z)/24:1(15Z)/0:0); DG(22:6(4Z,7Z,10Z,13Z,16Z,19Z)/14:0/0:0); DG(22:6(4Z,7Z,10Z,13Z,16Z,19Z)/14:1(9Z)/0:0); DG(22:6(4Z,7Z,10Z,13Z,16Z,19Z)/15:0/0:0); DG(22:6(4Z,7Z,10Z,13Z,16Z,19Z)/16:0/0:0); DG(22:6(4Z,7Z,10Z,13Z,16Z,19Z)/16:1(9Z)/0:0); DG(22:6(4Z,7Z,10Z,13Z,16Z,19Z)/18:0/0:0); DG(22:6(4Z,7Z,10Z,13Z,16Z,19Z)/18:1(11Z)/0:0); DG(22:6(4Z,7Z,10Z,13Z,16Z,19Z)/18:1(9Z)/0:0); DG(22:6(4Z,7Z,10Z,13Z,16Z,19Z)/18:2(9Z,12Z)/0:0); DG(22:6(4Z,7Z,10Z,13Z,16Z,19Z)/18:3(6Z,9Z,12Z)/0:0); DG(22:6(4Z,7Z,10Z,13Z,16Z,19Z)/18:3(9Z,12Z,15Z)/0:0); DG(22:6(4Z,7Z,10Z,13Z,16Z,19Z)/18:4(6Z,9Z,12Z,15Z)/0:0); DG(22:6(4Z,7Z,10Z,13Z,16Z,19Z)/20:0/0:0); DG(22:6(4Z,7Z,10Z,13Z,16Z,19Z)/20:1(11Z)/0:0); DG(22:6(4Z,7Z,10Z,13Z,16Z,19Z)/20:2(11Z,14Z)/0:0); DG(22:6(4Z,7Z,10Z,13Z,16Z,19Z)/20:3(5Z,8Z,11Z)/0:0); DG(22:6(4Z,7Z,10Z,13Z,16Z,19Z)/20:3(8Z,11Z,14Z)/0:0); DG(22:6(4Z,7Z,10Z,13Z,16Z,19Z)/20:4(5Z,8Z,11Z,14Z)/0:0); DG(22:6(4Z,7Z,10Z,13Z,16Z,19Z)/20:4(8Z,11Z,14Z,17Z)/0:0); DG(22:6(4Z,7Z,10Z,13Z,16Z,19Z)/20:5(5Z,8Z,11Z,14Z,17Z)/0:0); DG(22:6(4Z,7Z,10Z,13Z,16Z,19Z)/22:0/0:0); DG(22:6(4Z,7Z,10Z,13Z,16Z,19Z)/22:1(13Z)/0:0); DG(22:6(4Z,7Z,10Z,13Z,16Z,19Z)/22:2(13Z,16Z)/0:0); DG(22:6(4Z,7Z,10Z,13Z,16Z,19Z)/22:4(7Z,10Z,13Z,16Z)/0:0); DG(22:6(4Z,7Z,10Z,13Z,16Z,19Z)/22:5(4Z,7Z,10Z,13Z,16Z)/0:0); DG(22:6(4Z,7Z,10Z,13Z,16Z,19Z)/22:5(7Z,10Z,13Z,16Z,19Z)/0:0); DG(22:6(4Z,7Z,10Z,13Z,16Z,19Z)/22:6(4Z,7Z,10Z,13Z,16Z,19Z)/0:0); DG(22:6(4Z,7Z,10Z,13Z,16Z,19Z)/24:0/0:0); DG(22:6(4Z,7Z,10Z,13Z,16Z,19Z)/24:1(15Z)/0:0); DG(24:0/14:0/0:0); DG(24:0/14:1(9Z)/0:0); DG(24:0/15:0/0:0); DG(24:0/16:0/0:0); DG(24:0/16:1(9Z)/0:0); DG(24:0/18:0/0:0); DG(24:0/18:1(11Z)/0:0); DG(24:0/18:1(9Z)/0:0); DG(24:0/18:2(9Z,12Z)/0:0); DG(24:0/18:3(6Z,9Z,12Z)/0:0); DG(24:0/18:3(9Z,12Z,15Z)/0:0); DG(24:0/18:4(6Z,9Z,12Z,15Z)/0:0); DG(24:0/20:0/0:0); DG(24:0/20:1(11Z)/0:0); DG(24:0/20:2(11Z,14Z)/0:0); DG(24:0/20:3(5Z,8Z,11Z)/0:0); DG(24:0/20:3(8Z,11Z,14Z)/0:0); DG(24:0/20:4(5Z,8Z,11Z,14Z)/0:0); DG(24:0/20:4(8Z,11Z,14Z,17Z)/0:0); DG(24:0/20:5(5Z,8Z,11Z,14Z,17Z)/0:0); DG(24:0/22:0/0:0); DG(24:0/22:1(13Z)/0:0); DG(24:0/22:2(13Z,16Z)/0:0); DG(24:0/22:4(7Z,10Z,13Z,16Z)/0:0); DG(24:0/22:5(4Z,7Z,10Z,13Z,16Z)/0:0); DG(24:0/22:5(7Z,10Z,13Z,16Z,19Z)/0:0); DG(24:0/22:6(4Z,7Z,10Z,13Z,16Z,19Z)/0:0); DG(24:0/24:0/0:0); DG(24:0/24:1(15Z)/0:0); DG(24:1(15Z)/14:0/0:0); DG(24:1(15Z)/14:1(9Z)/0:0); DG(24:1(15Z)/15:0/0:0); DG(24:1(15Z)/16:0/0:0); DG(24:1(15Z)/16:1(9Z)/0:0); DG(24:1(15Z)/18:0/0:0); DG(24:1(15Z)/18:1(11Z)/0:0); DG(24:1(15Z)/18:1(9Z)/0:0); DG(24:1(15Z)/18:2(9Z,12Z)/0:0); DG(24:1(15Z)/18:3(6Z,9Z,12Z)/0:0); DG(24:1(15Z)/18:3(9Z,12Z,15Z)/0:0); DG(24:1(15Z)/18:4(6Z,9Z,12Z,15Z)/0:0); DG(24:1(15Z)/20:0/0:0); DG(24:1(15Z)/20:1(11Z)/0:0); DG(24:1(15Z)/20:2(11Z,14Z)/0:0); DG(24:1(15Z)/20:3(5Z,8Z,11Z)/0:0); DG(24:1(15Z)/20:3(8Z,11Z,14Z)/0:0); DG(24:1(15Z)/20:4(5Z,8Z,11Z,14Z)/0:0); DG(24:1(15Z)/20:4(8Z,11Z,14Z,17Z)/0:0); DG(24:1(15Z)/20:5(5Z,8Z,11Z,14Z,17Z)/0:0); DG(24:1(15Z)/22:0/0:0); DG(24:1(15Z)/22:1(13Z)/0:0); DG(24:1(15Z)/22:2(13Z,16Z)/0:0); DG(24:1(15Z)/22:4(7Z,10Z,13Z,16Z)/0:0); DG(24:1(15Z)/22:5(4Z,7Z,10Z,13Z,16Z)/0:0); DG(24:1(15Z)/22:5(7Z,10Z,13Z,16Z,19Z)/0:0); DG(24:1(15Z)/22:6(4Z,7Z,10Z,13Z,16Z,19Z)/0:0); DG(24:1(15Z)/24:0/0:0); DG(24:1(15Z)/24:1(15Z)/0:0); DG(O-16:0/18:0/0:0); DG(O-18:0/2:0/0:0); DG(14:0/0:0/14:0); DG(14:0/0:0/15:0); DG(14:0/0:0/16:0); DG(14:0/0:0/18:0); DG(14:0/0:0/20:0); DG(14:0/0:0/22:0); DG(14:0/0:0/24:0); DG(14:0/0:0/14:1n5); DG(14:0/0:0/16:1n7); DG(14:0/0:0/18:1n7); DG(14:0/0:0/18:1n9); DG(14:0/0:0/20:1n9); DG(14:0/0:0/20:3n9); DG(14:0/0:0/22:1n9); DG(14:0/0:0/24:1n9); DG(14:0/0:0/18:2n6); DG(14:0/0:0/18:3n6); DG(14:0/0:0/20:2n6); DG(14:0/0:0/20:3n6); DG(14:0/0:0/20:4n6); DG(14:0/0:0/22:2n6); DG(14:0/0:0/22:4n6); DG(14:0/0:0/22:5n6); DG(14:0/0:0/18:3n3); DG(14:0/0:0/18:4n3); DG(14:0/0:0/20:4n3); DG(14:0/0:0/20:5n3); DG(14:0/0:0/22:5n3); DG(14:0/0:0/22:6n3); DG(15:0/0:0/15:0); DG(15:0/0:0/16:0); DG(15:0/0:0/18:0); DG(15:0/0:0/20:0); DG(15:0/0:0/22:0); DG(15:0/0:0/24:0); DG(15:0/0:0/14:1n5); DG(15:0/0:0/16:1n7); DG(15:0/0:0/18:1n7); DG(15:0/0:0/18:1n9); DG(15:0/0:0/20:1n9); DG(15:0/0:0/20:3n9); DG(15:0/0:0/22:1n9); DG(15:0/0:0/24:1n9); DG(15:0/0:0/18:2n6); DG(15:0/0:0/18:3n6); DG(15:0/0:0/20:2n6); DG(15:0/0:0/20:3n6); DG(15:0/0:0/20:4n6); DG(15:0/0:0/22:2n6); DG(15:0/0:0/22:4n6); DG(15:0/0:0/22:5n6); DG(15:0/0:0/18:3n3); DG(15:0/0:0/18:4n3); DG(15:0/0:0/20:4n3); DG(15:0/0:0/20:5n3); DG(15:0/0:0/22:5n3); DG(15:0/0:0/22:6n3); DG(16:0/0:0/18:0); DG(16:0/0:0/20:0); DG(16:0/0:0/22:0); DG(16:0/0:0/24:0); DG(16:0/0:0/14:1n5); DG(16:0/0:0/16:1n7); DG(16:0/0:0/18:1n7); DG(16:0/0:0/18:1n9); DG(16:0/0:0/20:1n9); DG(16:0/0:0/20:3n9); DG(16:0/0:0/22:1n9); DG(16:0/0:0/24:1n9); DG(16:0/0:0/18:2n6); DG(16:0/0:0/18:3n6); DG(16:0/0:0/20:2n6); DG(16:0/0:0/20:3n6); DG(16:0/0:0/20:4n6); DG(16:0/0:0/22:2n6); DG(16:0/0:0/22:4n6); DG(16:0/0:0/22:5n6); DG(16:0/0:0/18:3n3); DG(16:0/0:0/18:4n3); DG(16:0/0:0/20:4n3); DG(16:0/0:0/20:5n3); DG(16:0/0:0/22:5n3); DG(16:0/0:0/22:6n3); DG(18:0/0:0/18:0); DG(18:0/0:0/20:0); DG(18:0/0:0/22:0); DG(18:0/0:0/24:0); DG(18:0/0:0/14:1n5); DG(18:0/0:0/16:1n7); DG(18:0/0:0/18:1n7); DG(18:0/0:0/18:1n9); DG(18:0/0:0/20:1n9); DG(18:0/0:0/20:3n9); DG(18:0/0:0/22:1n9); DG(18:0/0:0/24:1n9); DG(18:0/0:0/18:2n6); DG(18:0/0:0/18:3n6); DG(18:0/0:0/20:2n6); DG(18:0/0:0/20:3n6); DG(18:0/0:0/20:4n6); DG(18:0/0:0/22:2n6); DG(18:0/0:0/22:4n6); DG(18:0/0:0/22:5n6); DG(18:0/0:0/18:3n3); DG(18:0/0:0/18:4n3); DG(18:0/0:0/20:4n3); DG(18:0/0:0/20:5n3); DG(18:0/0:0/22:5n3); DG(18:0/0:0/22:6n3); DG(20:0/0:0/20:0); DG(20:0/0:0/22:0); DG(20:0/0:0/24:0); DG(20:0/0:0/14:1n5); DG(20:0/0:0/16:1n7); DG(20:0/0:0/18:1n7); DG(20:0/0:0/18:1n9); DG(20:0/0:0/20:1n9); DG(20:0/0:0/20:3n9); DG(20:0/0:0/22:1n9); DG(20:0/0:0/24:1n9); DG(20:0/0:0/18:2n6); DG(20:0/0:0/18:3n6); DG(20:0/0:0/20:2n6); DG(20:0/0:0/20:3n6); DG(20:0/0:0/20:4n6); DG(20:0/0:0/22:2n6); DG(20:0/0:0/22:4n6); DG(20:0/0:0/22:5n6); DG(20:0/0:0/18:3n3); DG(20:0/0:0/18:4n3); DG(20:0/0:0/20:4n3); DG(20:0/0:0/20:5n3); DG(20:0/0:0/22:5n3); DG(20:0/0:0/22:6n3); DG(22:0/0:0/22:0); DG(22:0/0:0/24:0); DG(22:0/0:0/14:1n5); DG(22:0/0:0/16:1n7); DG(22:0/0:0/18:1n7); DG(22:0/0:0/18:1n9); DG(22:0/0:0/20:1n9); DG(22:0/0:0/20:3n9); DG(22:0/0:0/22:1n9); DG(22:0/0:0/24:1n9); DG(22:0/0:0/18:2n6); DG(22:0/0:0/18:3n6); DG(22:0/0:0/20:2n6); DG(22:0/0:0/20:3n6); DG(22:0/0:0/20:4n6); DG(22:0/0:0/22:2n6); DG(22:0/0:0/22:4n6); DG(22:0/0:0/22:5n6); DG(22:0/0:0/18:3n3); DG(22:0/0:0/18:4n3); DG(22:0/0:0/20:4n3); DG(22:0/0:0/20:5n3); DG(22:0/0:0/22:5n3); DG(22:0/0:0/22:6n3); DG(24:0/0:0/24:0); DG(24:0/0:0/14:1n5); DG(24:0/0:0/16:1n7); DG(24:0/0:0/18:1n7); DG(24:0/0:0/18:1n9); DG(24:0/0:0/20:1n9); DG(24:0/0:0/20:3n9); DG(24:0/0:0/22:1n9); DG(24:0/0:0/24:1n9); DG(24:0/0:0/18:2n6); DG(24:0/0:0/18:3n6); DG(24:0/0:0/20:2n6); DG(24:0/0:0/20:3n6); DG(24:0/0:0/20:4n6); DG(24:0/0:0/22:2n6); DG(24:0/0:0/22:4n6); DG(24:0/0:0/22:5n6); DG(24:0/0:0/18:3n3); DG(24:0/0:0/18:4n3); DG(24:0/0:0/20:4n3); DG(24:0/0:0/20:5n3); DG(24:0/0:0/22:5n3); DG(24:0/0:0/22:6n3); DG(14:1n5/0:0/14:1n5); DG(14:1n5/0:0/16:1n7); DG(14:1n5/0:0/18:1n7); DG(14:1n5/0:0/18:1n9); DG(14:1n5/0:0/20:1n9); DG(14:1n5/0:0/20:3n9); DG(14:1n5/0:0/22:1n9); DG(14:1n5/0:0/24:1n9); DG(14:1n5/0:0/18:2n6); DG(14:1n5/0:0/18:3n6); DG(14:1n5/0:0/20:2n6); DG(14:1n5/0:0/20:3n6); DG(14:1n5/0:0/20:4n6); DG(14:1n5/0:0/22:2n6); DG(14:1n5/0:0/22:4n6); DG(14:1n5/0:0/22:5n6); DG(14:1n5/0:0/18:3n3); DG(14:1n5/0:0/18:4n3); DG(14:1n5/0:0/20:4n3); DG(14:1n5/0:0/20:5n3); DG(14:1n5/0:0/22:5n3); DG(14:1n5/0:0/22:6n3); DG(16:1n7/0:0/16:1n7); DG(16:1n7/0:0/18:1n7); DG(16:1n7/0:0/18:1n9); DG(16:1n7/0:0/20:1n9); DG(16:1n7/0:0/20:3n9); DG(16:1n7/0:0/22:1n9); DG(16:1n7/0:0/24:1n9); DG(16:1n7/0:0/18:2n6); DG(16:1n7/0:0/18:3n6); DG(16:1n7/0:0/20:2n6); DG(16:1n7/0:0/20:3n6); DG(16:1n7/0:0/20:4n6); DG(16:1n7/0:0/22:2n6); DG(16:1n7/0:0/22:4n6); DG(16:1n7/0:0/22:5n6); DG(16:1n7/0:0/18:3n3); DG(16:1n7/0:0/18:4n3); DG(16:1n7/0:0/20:4n3); DG(16:1n7/0:0/20:5n3); DG(16:1n7/0:0/22:5n3); DG(16:1n7/0:0/22:6n3); DG(18:1n7/0:0/18:1n7); DG(18:1n7/0:0/18:1n9); DG(18:1n7/0:0/20:1n9); DG(18:1n7/0:0/20:3n9); DG(18:1n7/0:0/22:1n9); DG(18:1n7/0:0/24:1n9); DG(18:1n7/0:0/18:2n6); DG(18:1n7/0:0/18:3n6); DG(18:1n7/0:0/20:2n6); DG(18:1n7/0:0/20:3n6); DG(18:1n7/0:0/20:4n6); DG(18:1n7/0:0/22:2n6); DG(18:1n7/0:0/22:4n6); DG(18:1n7/0:0/22:5n6); DG(18:1n7/0:0/18:3n3); DG(18:1n7/0:0/18:4n3); DG(18:1n7/0:0/20:4n3); DG(18:1n7/0:0/20:5n3); DG(18:1n7/0:0/22:5n3); DG(18:1n7/0:0/22:6n3); DG(18:1n9/0:0/18:1n9); DG(18:1n9/0:0/20:1n9); DG(18:1n9/0:0/20:3n9); DG(18:1n9/0:0/22:1n9); DG(18:1n9/0:0/24:1n9); DG(18:1n9/0:0/18:2n6); DG(18:1n9/0:0/18:3n6); DG(18:1n9/0:0/20:2n6); DG(18:1n9/0:0/20:3n6); DG(18:1n9/0:0/20:4n6); DG(18:1n9/0:0/22:2n6); DG(18:1n9/0:0/22:4n6); DG(18:1n9/0:0/22:5n6); DG(18:1n9/0:0/18:3n3); DG(18:1n9/0:0/18:4n3); DG(18:1n9/0:0/20:4n3); DG(18:1n9/0:0/20:5n3); DG(18:1n9/0:0/22:5n3); DG(18:1n9/0:0/22:6n3); DG(20:1n9/0:0/20:1n9); DG(20:1n9/0:0/20:3n9); DG(20:1n9/0:0/22:1n9); DG(20:1n9/0:0/24:1n9); DG(20:1n9/0:0/18:2n6); DG(20:1n9/0:0/18:3n6); DG(20:1n9/0:0/20:2n6); DG(20:1n9/0:0/20:3n6); DG(20:1n9/0:0/20:4n6); DG(20:1n9/0:0/22:2n6); DG(20:1n9/0:0/22:4n6); DG(20:1n9/0:0/22:5n6); DG(20:1n9/0:0/18:3n3); DG(20:1n9/0:0/18:4n3); DG(20:1n9/0:0/20:4n3); DG(20:1n9/0:0/20:5n3); DG(20:1n9/0:0/22:5n3); DG(20:1n9/0:0/22:6n3); DG(20:3n9/0:0/20:3n9); DG(20:3n9/0:0/22:1n9); DG(20:3n9/0:0/24:1n9); DG(20:3n9/0:0/18:2n6); DG(20:3n9/0:0/18:3n6); DG(20:3n9/0:0/20:2n6); DG(20:3n9/0:0/20:3n6); DG(20:3n9/0:0/20:4n6); DG(20:3n9/0:0/22:2n6); DG(20:3n9/0:0/22:4n6); DG(20:3n9/0:0/22:5n6); DG(20:3n9/0:0/18:3n3); DG(20:3n9/0:0/18:4n3); DG(20:3n9/0:0/20:4n3); DG(20:3n9/0:0/20:5n3); DG(20:3n9/0:0/22:5n3); DG(20:3n9/0:0/22:6n3); DG(22:1n9/0:0/22:1n9); DG(22:1n9/0:0/24:1n9); DG(22:1n9/0:0/18:2n6); DG(22:1n9/0:0/18:3n6); DG(22:1n9/0:0/20:2n6); DG(22:1n9/0:0/20:3n6); DG(22:1n9/0:0/20:4n6); DG(22:1n9/0:0/22:2n6); DG(22:1n9/0:0/22:4n6); DG(22:1n9/0:0/22:5n6); DG(22:1n9/0:0/18:3n3); DG(22:1n9/0:0/18:4n3); DG(22:1n9/0:0/20:4n3); DG(22:1n9/0:0/20:5n3); DG(22:1n9/0:0/22:5n3); DG(22:1n9/0:0/22:6n3); DG(24:1n9/0:0/24:1n9); DG(24:1n9/0:0/18:2n6); DG(24:1n9/0:0/18:3n6); DG(24:1n9/0:0/20:2n6); DG(24:1n9/0:0/20:3n6); DG(24:1n9/0:0/20:4n6); DG(24:1n9/0:0/22:2n6); DG(24:1n9/0:0/22:4n6); DG(24:1n9/0:0/22:5n6); DG(24:1n9/0:0/18:3n3); DG(24:1n9/0:0/18:4n3); DG(24:1n9/0:0/20:4n3); DG(24:1n9/0:0/20:5n3); DG(24:1n9/0:0/22:5n3); DG(24:1n9/0:0/22:6n3); DG(18:2n6/0:0/18:2n6); DG(18:2n6/0:0/18:3n6); DG(18:2n6/0:0/20:2n6); DG(18:2n6/0:0/20:3n6); DG(18:2n6/0:0/20:4n6); DG(18:2n6/0:0/22:2n6); DG(18:2n6/0:0/22:4n6); DG(18:2n6/0:0/22:5n6); DG(18:2n6/0:0/18:3n3); DG(18:2n6/0:0/18:4n3); DG(18:2n6/0:0/20:4n3); DG(18:2n6/0:0/20:5n3); DG(18:2n6/0:0/22:5n3); DG(18:2n6/0:0/22:6n3); DG(18:3n6/0:0/18:3n6); DG(18:3n6/0:0/20:2n6); DG(18:3n6/0:0/20:3n6); DG(18:3n6/0:0/20:4n6); DG(18:3n6/0:0/22:2n6); DG(18:3n6/0:0/22:4n6); DG(18:3n6/0:0/22:5n6); DG(18:3n6/0:0/18:3n3); DG(18:3n6/0:0/18:4n3); DG(18:3n6/0:0/20:4n3); DG(18:3n6/0:0/20:5n3); DG(18:3n6/0:0/22:5n3); DG(18:3n6/0:0/22:6n3); DG(20:2n6/0:0/20:2n6); DG(20:2n6/0:0/20:3n6); DG(20:2n6/0:0/20:4n6); DG(20:2n6/0:0/22:2n6); DG(20:2n6/0:0/22:4n6); DG(20:2n6/0:0/22:5n6); DG(20:2n6/0:0/18:3n3); DG(20:2n6/0:0/18:4n3); DG(20:2n6/0:0/20:4n3); DG(20:2n6/0:0/20:5n3); DG(20:2n6/0:0/22:5n3); DG(20:2n6/0:0/22:6n3); DG(20:3n6/0:0/20:3n6); DG(20:3n6/0:0/20:4n6); DG(20:3n6/0:0/22:2n6); DG(20:3n6/0:0/22:4n6); DG(20:3n6/0:0/22:5n6); DG(20:3n6/0:0/18:3n3); DG(20:3n6/0:0/18:4n3); DG(20:3n6/0:0/20:4n3); DG(20:3n6/0:0/20:5n3); DG(20:3n6/0:0/22:5n3); DG(20:3n6/0:0/22:6n3); DG(20:4n6/0:0/20:4n6); DG(20:4n6/0:0/22:2n6); DG(20:4n6/0:0/22:4n6); DG(20:4n6/0:0/22:5n6); DG(20:4n6/0:0/18:3n3); DG(20:4n6/0:0/18:4n3); DG(20:4n6/0:0/20:4n3); DG(20:4n6/0:0/20:5n3); DG(20:4n6/0:0/22:5n3); DG(20:4n6/0:0/22:6n3); DG(22:2n6/0:0/22:2n6); DG(22:2n6/0:0/22:4n6); DG(22:2n6/0:0/22:5n6); DG(22:2n6/0:0/18:3n3); DG(22:2n6/0:0/18:4n3); DG(22:2n6/0:0/20:4n3); DG(22:2n6/0:0/20:5n3); DG(22:2n6/0:0/22:5n3); DG(22:2n6/0:0/22:6n3); DG(22:4n6/0:0/22:4n6); DG(22:4n6/0:0/22:5n6); DG(22:4n6/0:0/18:3n3); DG(22:4n6/0:0/18:4n3); DG(22:4n6/0:0/20:4n3); DG(22:4n6/0:0/20:5n3); DG(22:4n6/0:0/22:5n3); DG(22:4n6/0:0/22:6n3); DG(22:5n6/0:0/22:5n6); DG(22:5n6/0:0/18:3n3); DG(22:5n6/0:0/18:4n3); DG(22:5n6/0:0/20:4n3); DG(22:5n6/0:0/20:5n3); DG(22:5n6/0:0/22:5n3); DG(22:5n6/0:0/22:6n3); DG(18:3n3/0:0/18:3n3); DG(18:3n3/0:0/18:4n3); DG(18:3n3/0:0/20:4n3); DG(18:3n3/0:0/20:5n3); DG(18:3n3/0:0/22:5n3); DG(18:3n3/0:0/22:6n3); DG(18:4n3/0:0/18:4n3); DG(18:4n3/0:0/20:4n3); DG(18:4n3/0:0/20:5n3); DG(18:4n3/0:0/22:5n3); DG(18:4n3/0:0/22:6n3); DG(20:4n3/0:0/20:4n3); DG(20:4n3/0:0/20:5n3); DG(20:4n3/0:0/22:5n3); DG(20:4n3/0:0/22:6n3); DG(20:5n3/0:0/20:5n3); DG(20:5n3/0:0/22:5n3); DG(20:5n3/0:0/22:6n3); DG(22:5n3/0:0/22:5n3); DG(22:5n3/0:0/22:6n3); DG(22:6n3/0:0/22:6n3)

Gene Ontology
Function: protein kinase activity; enzyme regulator activity; protein serine/threonine kinase activity; nucleoside-triphosphatase regulator activity; gtpase regulator activity; small gtpase regulator activity; atp binding; adenyl ribonucleotide binding; binding; adenyl nucleotide binding; purine nucleoside binding; nucleoside binding; kinase activity; transferase activity, transferring phosphorus-containing groups; transferase activity; catalytic activity
Process: metabolic process; cellular metabolic process; phosphorus metabolic process; phosphate metabolic process; protein amino acid phosphorylation; intracellular signaling pathway; signaling; signaling pathway; phosphorylation

References
PMID 15489334, PMID 18691976, PMID 19369195, PMID 17081983, PMID 18187866, PMID 12168954, PMID 17344846, PMID 10574461, PMID 10198171